AGORA2 Streptococcus mutans B: Lysine metabolism
Organism: Streptococcus mutans B
11 reactions and 11 genes.

- N2-Acetyl-L-aminoadipyl-delta-phosphate + NADPH → N2-Acetyl-L-aminoadipate semialdehyde + NADP+ + phosphate in the cytosol. Lysine biosynthesis AAA pathway 2/AcetylCoA to Lysine, encoded by WP_002305228.1 or SMU95_RS07395.
- H2O + Lysopine + NADP+ ⇌ H+ + L-lysine + NADPH + Pyruvate in the cytosol. N2-(D-1-carboxylethyl)-L-lysine:NADP+ oxidoreductase (L-lysine-forming), encoded by WP_002263447.1 or SMU95_RS04025.
- L-Aspartate 4-semialdehyde + Pyruvate ⇌ 4-hydroxy-tetrahydrodipicolinate + H2O + H+ in the cytosol. 4-hydroxy-tetrahydrodipicolinate synthase, encoded by 857110.3.397.peg.
- 4-hydroxy-tetrahydrodipicolinate + H+ + NADH ⇌ H2O + NAD+ + 2,3,4,5-Tetrahydrodipicolinate in the cytosol. 4-hydroxy-tetrahydrodipicolinate reductase, encoded by 857110.3.1179.peg.
- L-glutamate + H2O + H+ + 2,3,4,5-Tetrahydrodipicolinate → LL-2,6-Diaminoheptanedioate + 2-Oxoglutarate in the cytosol. L,L-diaminopimelate aminotransferase (irreversible), encoded by 857110.3.1739.peg.
- 2-Oxoglutarate + N6-Acetyl-LL-2,6-diaminoheptanedioate ⇌ N Acetyl L 2 amino 6 oxopimelate + L-glutamate in the cytosol. Acetyl-L,L-diaminopimelate aminotransferase (EC 2.6.1.-), encoded by 857110.3.849.peg.
- H2O + NAD+ + L-saccharopinate(1-) ⇌ L-allysine + L-glutamate + H+ + NADH in the cytosol. N6-(L-1,3-Dicarboxypropyl)-L-lysine:NAD+ oxidoreductase, encoded by I6L88_RS03120.
- H2O + H+ + 2,3,4,5-Tetrahydrodipicolinate → L-2-Amino-6-oxopimelate in the cytosol. 2,3,4,5-Tetrahydrodipicolinate conversion to L-2-Amino-6-oxopimelate (spontaneous), no gene assigned.
- NAD+ + 2,3,4,5-Tetrahydrodipicolinate ⇌ 2,3-Dihydrodipicolinate + H+ + NADH in the cytosol. 2,3,4,5-Tetrahydrodipicolinate:NAD+ oxidoreductase, encoded by WP_002264429.1.
- 2,3-Dihydrodipicolinate + H+ + NADPH → NADP+ + 2,3,4,5-Tetrahydrodipicolinate in the cytosol. dihydrodipicolinate reductase (NADPH) (EC 1.3.1.26), encoded by WP_002264429.1.
- H2O + N6-Acetyl-LL-2,6-diaminoheptanedioate → LL-2,6-Diaminoheptanedioate + Acetate in the cytosol. N-acetyl-L,L-diaminopimelate deacetylase irreversible, encoded by SMU95_RS05140.